One subsystem of 997 (emmaatlls/git_repository_emma), a genome-scale metabolic model of an organism or community that the file does not name: 17 reactions and 27 genes.
The model file names no subsystems; reactions are grouped by the subsystem or pathway that their identifiers have in BiGG, VMH, KEGG or MetaCyc, so a group may be only a fragment of its pathway.

reaction | equation | compartment | EC | gene rule | PMID
Homoserine O trans acetylase | Acetyl-CoA + L-Homoserine => O Acetyl L homoserine + CoA | cytosol | 2.3.1.31 | HOBPFJ_01791 or (HOBPFJ_03441 and HOBPFJ_03442) | -
O acetylhomoserine  thiol  lyase | O Acetyl L homoserine + Methanethiol => Acetate + H+ + L-Methionine | cytosol | 2.5.1.49 | HOBPFJ_01641 | -
Metb1 (rev) | O Acetyl L homoserine + L-Cysteine <=> Acetate + L-Cystathionine + H+ | cytosol | 2.5.1.48 | - | -
Cystathionine g lyase | L-Cystathionine + H2O => 2-Oxobutanoate + L-Cysteine + Ammonium | cytosol | 4.4.1.1 | HOBPFJ_01243 | -
Cystathionine b-lyase | L-Cystathionine + H2O => L-Homocysteine + Ammonium + Pyruvate | cytosol | 4.4.1.8 | HOBPFJ_00435 or HOBPFJ_00800 | -
Adenosylhomocysteinase | S-Adenosyl-L-homocysteine + H2O <=> Adenosine + L-Homocysteine | cytosol | 3.3.1.1 | HOBPFJ_03393 | -
Cystathionine beta synthase | L-Homocysteine + L-Serine => L-Cystathionine + H2O | cytosol | 4.2.1.22 | HOBPFJ_01242 or HOBPFJ_03742 | -
Homocysteine S-methyltransferase | S-Adenosyl-L-methionine + L-Homocysteine => S-Adenosyl-L-homocysteine + H+ + L-Methionine | cytosol | 2.1.1.10 | HOBPFJ_03742 or HOBPFJ_04733 | -
S-adenosylhomocysteine nucleosidase | S-Adenosyl-L-homocysteine + H2O => Adenine + S-Ribosyl-L-homocysteine | cytosol | 3.2.2.9 | - | -
Methionine adenosyltransferase | ATP + H2O + L-Methionine => S-Adenosyl-L-methionine + Phosphate + Diphosphate | cytosol | 2.5.1.6 | HOBPFJ_03382 or HOBPFJ_05417 | -
Methionine oxidation (spontaneous) | Hydrogen peroxide + L-Methionine => H2O + L-Methionine Sulfoxide | cytosol | - | none (spontaneous) | -
L-methionine-S-oxide reductase | L-Methionine Sulfoxide + Reduced thioredoxin => H2O + L-Methionine + Oxidized thioredoxin | cytosol | 1.8.4.13, 1.8.4.14 | HOBPFJ_00423 or HOBPFJ_00497 or HOBPFJ_01945 or HOBPFJ_02042 or (HOBPFJ_03124 and HOBPFJ_04260) or (HOBPFJ_03124 and HOBPFJ_05496) or (HOBPFJ_03567 and HOBPFJ_04260) or (HOBPFJ_03567 and HOBPFJ_05496) or (HOBPFJ_04242 and HOBPFJ_04260) or (HOBPFJ_04242 and HOBPFJ_05496) | -
Methionine oxidation 2 (spontaneous) | Hydrogen peroxide + L-Methionine => H2O + L-methionine-R-sulfoxide | cytosol | - | none (spontaneous) | -
L-methionine-R-sulfoxide reductase | L-methionine-R-sulfoxide + Reduced thioredoxin => H2O + L-Methionine + Oxidized thioredoxin | cytosol | 1.8.4.14 | HOBPFJ_00423 or HOBPFJ_00497 or HOBPFJ_05491 or (HOBPFJ_00423 and HOBPFJ_05491) or (HOBPFJ_00497 and HOBPFJ_05491) or (HOBPFJ_02042 and HOBPFJ_05491) or (HOBPFJ_03124 and HOBPFJ_04260) or (HOBPFJ_03124 and HOBPFJ_05496) or (HOBPFJ_03567 and HOBPFJ_04260) or (HOBPFJ_03567 and HOBPFJ_05496) or (HOBPFJ_04242 and HOBPFJ_04260) or (HOBPFJ_04242 and HOBPFJ_05496) | -
Methionine synthase | 5-Methyltetrahydrofolate + L-Homocysteine => H+ + L-Methionine + 5,6,7,8-Tetrahydrofolate | cytosol | 2.1.1.13 | HOBPFJ_00571 or HOBPFJ_00676 | -
O-succinylhomoserine lyase (H2S) | Hydrogen sulfide + O-Succinyl-L-homoserine <=> H+ + L-Homocysteine + Succinate | cytosol | 2.5.1.-, 2.5.1.48 | HOBPFJ_04258 | -
O acetylhomoserine  thiol  lyase | O Acetyl L homoserine + Hydrogen sulfide => Acetate + H+ + L-Homocysteine | cytosol | 2.5.1.49 | HOBPFJ_01847 or HOBPFJ_04258 | -

Genes: HOBPFJ_03393, HOBPFJ_01641, HOBPFJ_01847, HOBPFJ_04258, HOBPFJ_01243, HOBPFJ_00435, HOBPFJ_00800, HOBPFJ_01242, HOBPFJ_03742, HOBPFJ_04733, HOBPFJ_01791, HOBPFJ_03441, HOBPFJ_03442, HOBPFJ_03382, HOBPFJ_05417, HOBPFJ_00571, HOBPFJ_00676, HOBPFJ_00423, HOBPFJ_00497, HOBPFJ_01945, HOBPFJ_02042, HOBPFJ_03124, HOBPFJ_04260, HOBPFJ_05496, HOBPFJ_03567, HOBPFJ_04242, HOBPFJ_05491

Subsystem: Methionine Metabolism